Fatty acid elongation in Levilactobacillus brevis
Subsystem of Lactobacillus brevis strain TMW 1.2112 (Tjmoutinho/Lactobacillus), a genome-scale metabolic model of Levilactobacillus brevis. It holds 13 reactions and 2 genes.
The model file names no subsystems; reactions are grouped by the subsystem or pathway that their identifiers have in BiGG, VMH, KEGG or MetaCyc, so a group may be only a fragment of its pathway.

1. (S)-3-Hydroxyhexadecanoyl-CoA:NAD+ oxidoreductase (rxn03239_c), EC 1.1.1.211, 1.1.1.35
   NAD + (S)-3-Hydroxyhexadecanoyl-CoA <-> NADH + H+ + 3-Oxopalmitoyl-CoA  (cytosol)
   Genes: 1580__SBML_DOTuSBML_DOT__peg_._1939 or 1580__SBML_DOTuSBML_DOT__peg_._1939

2. myristoyl-CoA:acetylCoA C-myristoyltransferase (rxn02804_c), EC 2.3.1.155, 2.3.1.16
   Acetyl-CoA + Myristoyl-CoA <-> CoA + 3-Oxopalmitoyl-CoA  (cytosol)
   Genes: 1580__SBML_DOTuSBML_DOT__peg_._180

3. Hexanoyl-CoA:acetyl-CoA C-acyltransferase (rxn03248_c), EC 2.3.1.16
   Acetyl-CoA + Hexanoyl-CoA <-> CoA + 3-Oxooctanoyl-CoA  (cytosol)
   Genes: 1580__SBML_DOTuSBML_DOT__peg_._180

4. (S)-Hydroxyoctanoyl-CoA:NAD+ oxidoreductase (rxn03246_c), EC 1.1.1.211, 1.1.1.35
   NAD + (S)-Hydroxyoctanoyl-CoA <-> NADH + H+ + 3-Oxooctanoyl-CoA  (cytosol)
   Genes: 1580__SBML_DOTuSBML_DOT__peg_._1939 or 1580__SBML_DOTuSBML_DOT__peg_._1939

5. (S)-3-Hydroxytetradecanoyl-CoA:NAD+ oxidoreductase (rxn06777_c), EC 1.1.1.211, 1.1.1.35
   NAD + (S)-3-Hydroxytetradecanoyl-CoA <-> NADH + H+ + 3-Oxotetradecanoyl-CoA  (cytosol)
   Genes: 1580__SBML_DOTuSBML_DOT__peg_._1939 or 1580__SBML_DOTuSBML_DOT__peg_._1939

6. Lauroyl-CoA:acetyl-CoA C-acyltransferase (rxn06510_c), EC 2.3.1.16
   Acetyl-CoA + Lauroyl-CoA <-> CoA + 3-Oxotetradecanoyl-CoA  (cytosol)
   Genes: 1580__SBML_DOTuSBML_DOT__peg_._180

7. (S)-Hydroxydecanoyl-CoA:NAD+ oxidoreductase (rxn03244_c), EC 1.1.1.211, 1.1.1.35
   NAD + (S)-Hydroxydecanoyl-CoA <-> NADH + H+ + 3-Oxodecanoyl-CoA  (cytosol)
   Genes: 1580__SBML_DOTuSBML_DOT__peg_._1939 or 1580__SBML_DOTuSBML_DOT__peg_._1939

8. Octanoyl-CoA:acetyl-CoA C-acyltransferase (rxn02680_c), EC 2.3.1.16
   Acetyl-CoA + Octanoyl-CoA <-> CoA + 3-Oxodecanoyl-CoA  (cytosol)
   Genes: 1580__SBML_DOTuSBML_DOT__peg_._180

9. Decanoyl-CoA:acetyl-CoA C-acyltransferase (rxn03243_c), EC 2.3.1.16
   Acetyl-CoA + Decanoyl-CoA <-> CoA + 3-Oxododecanoyl-CoA  (cytosol)
   Genes: 1580__SBML_DOTuSBML_DOT__peg_._180

10. (S)-3-Hydroxydodecanoyl-CoA:NAD+ oxidoreductase (rxn03242_c), EC 1.1.1.211, 1.1.1.35
   NAD + (S)-3-Hydroxydodecanoyl-CoA <-> NADH + H+ + 3-Oxododecanoyl-CoA  (cytosol)
   Genes: 1580__SBML_DOTuSBML_DOT__peg_._1939 or 1580__SBML_DOTuSBML_DOT__peg_._1939

11. (3S)-3-Hydroxyacyl-CoA:NAD+ oxidoreductase (rxn06037_c), EC 1.1.1.-, 1.1.1.211, 1.1.1.35
   NAD + (S)-3-Hydroxyacyl-CoA <-> NADH + H+ + 3-Oxoacyl-CoA  (cytosol)
   Genes: 1580__SBML_DOTuSBML_DOT__peg_._1939

12. (S)-Hydroxyhexanoyl-CoA:NAD+ oxidoreductase (rxn03249_c), EC 1.1.1.211, 1.1.1.35
   NAD + (S)-Hydroxyhexanoyl-CoA <-> NADH + H+ + 3-Oxohexanoyl-CoA  (cytosol)
   Genes: 1580__SBML_DOTuSBML_DOT__peg_._1939 or 1580__SBML_DOTuSBML_DOT__peg_._1939

13. butanoyl-CoA:acetyl-CoA C-butanoyltransferase (rxn00874_c), EC 2.3.1.16, 2.3.1.9
   Acetyl-CoA + Butyryl-CoA <-> CoA + 3-Oxohexanoyl-CoA  (cytosol)
   Genes: 1580__SBML_DOTuSBML_DOT__peg_._180 or 1580__SBML_DOTuSBML_DOT__peg_._180